One subsystem of AGORA2 Escherichia coli P0304816 3, a genome-scale metabolic model of Escherichia coli P0304816 3, version 2.01: 7 reactions and 10 genes.

- Acetyl-CoA + L-glutamate -> N-acetyl-L-glutamate(2-) + CoA + H+ in the cytosol. N-acetylglutamate synthase (EC 2.3.1.1), encoded by 1116179.3.3005_1.peg. MetaNetX MNXR30582.
- N(2)-acetyl-L-ornithine + H2O <-> Acetate + Ornithine in the cytosol. Acetylornithine deacetylase, reversible (EC 3.5.1.14, 3.5.1.16), encoded by 1116179.3.1503.peg or 1116179.3.2115_10.peg or 1116179.3.2833_14.peg or 1116179.3.3627_8.peg. MetaNetX MNXR30607.
- Carbamoyl phosphate + Ornithine <-> L-citrulline + H+ + phosphate in the cytosol. ornithine carbamoyltransferase (EC 2.1.3.3), encoded by 1116179.3.4581_21.peg. MetaNetX MNXR51003.
- H+ + Ornithine -> CO2 + Putrescine in the cytosol. Ornithine Decarboxylase (EC 4.1.1.17), encoded by ECP03048163_RS16485 or ECP03048163_RS03465. Rhea 22967; KEGG R00670; MetaNetX MNXR102209.
- S-Adenosylmethioninamine + Putrescine -> 5-Methylthioadenosine + H+ + Spermidine in the cytosol. Spermidine Synthase (EC 2.5.1.16), encoded by ECP03048163_RS00425. KEGG R01920; MetaNetX MNXR95860.
- 2-acetamido-5-oxopentanoate + NADP+ + phosphate <-> N-acetyl-L-gamma-glutamyl phosphate(3-) + H+ + NADPH in the cytosol. N-acetyl-g-glutamyl-phosphate reductase (EC 1.2.1.38), encoded by 1116179.3.4269.peg. MetaNetX MNXR571.
- L-Glutamate 5-semialdehyde -> 1-Pyrroline-5-carboxylate + H2O + H+ in the cytosol. L-Glutamate 5-Semialdehyde Dehydratase (Spontaneous), no gene assigned. Rhea 28237; KEGG R03314; MetaNetX MNXR99897.

Genes: 1116179.3.3005_1.peg, 1116179.3.1503.peg, 1116179.3.2115_10.peg, 1116179.3.2833_14.peg, 1116179.3.3627_8.peg, 1116179.3.4269.peg, 1116179.3.4581_21.peg, ECP03048163_RS16485, ECP03048163_RS03465, ECP03048163_RS00425

Subsystem: Urea cycle